Pathway: Oxidative phosphorylation - Campylobacter fetus subsp. fetus 82-40
KEGG pathway cff00190
Organism: Campylobacter fetus subsp. fetus 82-40 (Prokaryotes > Bacteria > Campylobacterota > Campylobacter)
Projected from a reference pathway through KEGG orthologs, so not all of it need apply to this organism.
Class: Metabolism > Energy metabolism

## Reactions
Succinate + Quinone => Fumarate + Hydroquinone. Quinone + Succinate <=> Hydroquinone + Fumarate (R02164, EC 1.3.5.1). Catalysed by succinate dehydrogenase flavoprotein subunit: CFF8240_0415; succinate dehydrogenase iron-sulfur subunit: CFF8240_0414; succinate dehydrogenase subunit C: CFF8240_0416.
Ubiquinone + NADH + H+ => Ubiquinol + NAD+. Ubiquinone + NADH + H+ + 4 H+ <=> Ubiquinol + NAD+ + 4 H+ (R11945, EC 7.1.1.2). Catalysed by NADH-quinone oxidoreductase subunit A: nuoA (CFF8240_0157); NADH-quinone oxidoreductase subunit B: CFF8240_0158; NADH-quinone oxidoreductase subunit E: CFF8240_0160; NADH-quinone oxidoreductase subunit F: CFF8240_1639, CFF8240_0161; NADH-quinone oxidoreductase subunit G: nuoG (CFF8240_0162); NADH-quinone oxidoreductase subunit H: CFF8240_0163; NADH-quinone oxidoreductase subunit I: CFF8240_0164; NADH-quinone oxidoreductase subunit J: CFF8240_0165; NADH-quinone oxidoreductase subunit K: nuoK (CFF8240_0166); NADH-quinone oxidoreductase subunit L: CFF8240_0167; NADH-quinone oxidoreductase subunit M: CFF8240_0168; NADH-quinone oxidoreductase subunit N: CFF8240_0169; NADH-quinone oxidoreductase subunit C/D: CFF8240_0159.

## Other genes on the map
petA (CFF8240_1448): ubiquinol-Cytochrome c reductase, iron-sulfur subunit [K00411; EC 7.1.1.8]
CFF8240_1449: ubiquinol--Cytochrome c reductase, cytochrome b subunit [K00412]
CFF8240_1450: ubiquinol--Cytochrome c reductase, cytochrome c1 subunit [K00413]
ccoN (CFF8240_0378): cytochrome c oxidase, Cbb3-type, subunit I [K00404; EC 7.1.1.9]
ccoO (CFF8240_0379): cytochrome c oxidase, Cbb3-type, subunit II [K00405]
CFF8240_0380: cytochrome c oxidase, Cbb3-type, CcoQ subunit [K00407]
ccoP (CFF8240_0381): cytochrome c oxidase, Cbb3-type, subunit III [K00406]
CFF8240_1416: cytochrome c553 [K08738]
CFF8240_1418: cytochrome c553 [K08738]
atpA (CFF8240_1527): ATP synthase F1, alpha subunit [K02111; EC 7.1.2.2, 7.2.2.1]
atpD (CFF8240_1525): ATP synthase F1, beta subunit [K02112; EC 7.1.2.2, 7.2.2.1]
atpG (CFF8240_1526): ATP synthase F1, gamma subunit [K02115]
atpH (CFF8240_1528): ATP synthase F1, delta subunit [K02113]
atpC (CFF8240_1524): ATP synthase F1, epsilon subunit [K02114]
atpB (CFF8240_0771): ATP synthase F0, A subunit [K02108]
CFF8240_1529: ATP synthase subunit B [K02109]
CFF8240_1530: ATP synthase subunit B [K02109]
CFF8240_1281: ATP synthase C chain [K02110]
ppa (CFF8240_1198): inorganic pyrophosphatase [K01507; EC 3.6.1.1]
ppk (CFF8240_0875): polyphosphate kinase [K00937; EC 2.7.4.1]
CFF8240_1088: PvdS [K22468; EC 2.7.4.34]

## Modules complete in this genome
Cytochrome c oxidase, cbb3-type (M00156)
NADH:quinone oxidoreductase, prokaryotes (M00144)
Cytochrome bc1 complex respiratory unit (M00151)
F-type ATPase, prokaryotes and chloroplasts (M00157)
